pentose phosphate pathway (non-oxidative branch) II in an organism or community that the file does not name
Subsystem of L_lactis_3A (DriesClose/Validation-PaRMMoSaHN), a genome-scale metabolic model of an organism or community that the file does not name. It holds 19 reactions and 5 genes.

1. diphosphate:D-fructose-6-phosphate 1-phosphotransferase (rxn00551_c0), EC 2.7.1.90
   PPi + D-fructose-6-phosphate -> Phosphate + H+ + D-fructose-1,6-bisphosphate  (cytosol)
   Genes: EABAIN_07175

2. D-fructose-1,6-bisphosphate D-glyceraldehyde-3-phosphate-lyase (glycerone-phosphate-forming) (rxn00786_c0), EC 4.1.2.13, 4.1.2.7
   D-fructose-1,6-bisphosphate <-> Glycerone-phosphate + Glyceraldehyde3-phosphate  (cytosol)
   Genes: EABAIN_10665

3. Sedoheptulose 1,7-bisphosphate D-glyceraldehyde-3-phosphate-lyase (rxn01334_c0), EC 4.1.2.13, 4.1.2.7
   Sedoheptulose 1,7-bisphosphate <-> D-Erythrose4-phosphate + Glycerone-phosphate  (cytosol)
   Genes: EABAIN_10665

4. D-Fructose 1-phosphate D-glyceraldehyde-3-phosphate-lyase (rxn01870_c0), EC 4.1.2.13, 4.1.2.7
   D-fructose-1-phosphate <-> Glycerone-phosphate + D-Glyceraldehyde  (cytosol)
   Genes: EABAIN_10665

5. beta-D-fructose-1,6-bisphosphate D-glyceraldehyde-3-phosphate-lyase (glycerone-phosphate-forming) (rxn15116_c0), EC 4.1.2.13, 4.1.2.7
   1,6-di-O-phosphonato-beta-D-fructofuranose <-> Glycerone-phosphate + Glyceraldehyde3-phosphate  (cytosol)
   Genes: EABAIN_10665

6. D-Fructose 6-phosphate:D-glyceraldehyde-3-phosphate glycolaldehyde transferase (rxn00785_c0), EC 2.2.1.1
   D-fructose-6-phosphate + Glyceraldehyde3-phosphate <-> D-Erythrose4-phosphate + D-Xylulose5-phosphate  (cytosol)
   Genes: EABAIN_08755

7. D-Ribulose-5-phosphate 3-epimerase (rxn01116_c0), EC 5.1.3.1
   D-Ribulose5-phosphate <-> D-Xylulose5-phosphate  (cytosol)
   Genes: EABAIN_10800

8. Sedoheptulose-7-phosphate:D-glyceraldehyde-3-phosphate glycolaldehyde transferase (rxn01200_c0), EC 2.2.1.1
   Glyceraldehyde3-phosphate + Sedoheptulose7-phosphate <-> ribose-5-phosphate + D-Xylulose5-phosphate  (cytosol)
   Genes: EABAIN_08755

9. D-ribose-5-phosphate aldose-ketose-isomerase (rxn00777_c0), EC 5.3.1.6
   ribose-5-phosphate <-> D-Ribulose5-phosphate  (cytosol)
   Genes: EABAIN_12250

10. D-ribose-5-phosphate aldose-ketose-isomerase (rxn15114_c0), EC 5.3.1.6
   alpha-D-Ribose 5-phosphate <-> D-Ribulose5-phosphate  (cytosol)
   Genes: EABAIN_12250

11. sedoheptulose-7-phosphate:D-glyceraldehyde-3-phosphate glycolaldehydetransferase (rxn04443_c0), EC 2.2.1.1
   ribose-5-phosphate + Aminofructose 6-phosphate <-> Sedoheptulose7-phosphate + Iminoerythrose 4-phosphate  (cytosol)
   Genes: EABAIN_08755

12. D-Sedoheptulose-7-phosphate:thiamin diphosphate glycolaldehydetransferase (rxn04678_c0), EC 2.2.1.1
   TPP + Sedoheptulose7-phosphate <-> ribose-5-phosphate + 2-(1,2-Dihydroxyethyl)-TPP  (cytosol)
   Genes: EABAIN_08755

13. D-xylulose-5-phosphate:thiamin diphosphate glycolaldehydetransferase (rxn04676_c0), EC 2.2.1.1
   TPP + D-Xylulose5-phosphate <-> Glyceraldehyde3-phosphate + 2-(1,2-Dihydroxyethyl)-TPP  (cytosol)
   Genes: EABAIN_08755

14. Sedoheptulose-7-phosphate:D-glyceraldehyde-3-phosphate glycolaldehyde transferase (rxn15228_c0), EC 2.2.1.1
   Glyceraldehyde3-phosphate + Sedoheptulose7-phosphate <-> D-Xylulose5-phosphate + alpha-D-Ribose 5-phosphate  (cytosol)
   Genes: EABAIN_08755

15. beta-D-Fructose 6-phosphate:D-glyceraldehyde-3-phosphate glycolaldehyde transferase (rxn15271_c0), EC 2.2.1.1
   Glyceraldehyde3-phosphate + 6-O-phosphonato-beta-D-fructofuranose <-> D-Erythrose4-phosphate + D-Xylulose5-phosphate  (cytosol)
   Genes: EABAIN_08755

16. sedoheptulose-7-phosphate:D-glyceraldehyde-3-phosphate glycolaldehydetransferase (rxn15630_c0), EC 2.2.1.1
   Aminofructose 6-phosphate + alpha-D-Ribose 5-phosphate <-> Sedoheptulose7-phosphate + Iminoerythrose 4-phosphate  (cytosol)
   Genes: EABAIN_08755

17. D-Sedoheptulose-7-phosphate:thiamin diphosphate glycolaldehydetransferase (rxn15640_c0), EC 2.2.1.1
   TPP + Sedoheptulose7-phosphate <-> 2-(1,2-Dihydroxyethyl)-TPP + alpha-D-Ribose 5-phosphate  (cytosol)
   Genes: EABAIN_08755

18. diphosphate:beta-D-fructose-6-phosphate 1-phosphotransferase (rxn15298_c0), EC 2.7.1.90
   PPi + 6-O-phosphonato-beta-D-fructofuranose -> Phosphate + H+ + 1,6-di-O-phosphonato-beta-D-fructofuranose  (cytosol)
   Genes: EABAIN_07175

19. Ribulose Phosphate 3 Epimerase (rxn33862_c0), EC 5.1.3.1
   L-ribulose-5-phosphate <-> L-Xylulose 5-phosphate  (cytosol)
   Genes: EABAIN_10800